Limonene and pinene degradation in Gardnerella vaginalis
Subsystem of 2702.171 (emmamglass/Gardnerella_Pangenome), a genome-scale metabolic model of Gardnerella vaginalis. It holds 4 reactions and 1 gene.
The model file names no subsystems; reactions are grouped by the subsystem or pathway that their identifiers have in BiGG, VMH, KEGG or MetaCyc, so a group may be only a fragment of its pathway.
Gene identifiers with a prefix, such as lmoi:VV02_08280, appear to be sequence matches in KEGG and can belong to other species.

reaction | equation | compartment | EC | gene rule | PMID
rxn14136_c: 4-isopropenyl-7-methyloxepan-2-one lactonohydrolase | (4S,7R)-4-Isopropenyl-7-methyl-2-oxo-oxepanone + H2O -> (3S)-6-Hydroxy-3-isopropenyl-heptanoate + H+ | cytosol | 3.1.1.83 | lmoi:VV02_08280 | -
rxn04259_c: Monoterpene Epsilon-Lactone Hydrolase | (3S,6S)-6-Isopropenyl-3-methyl-2-oxo-oxepanone -> (5S)-6-Hydroxy-5-isopropenyl-2-methylhexanoate | cytosol | 3.1.1.83 | lmoi:VV02_08280 | -
rxn04256_c: Monoterpene Epsilon-Lactone Hydrolase | (4R,7R)-4-Isopropenyl-7-methyl-2-oxo-oxepanone -> (3R)-6-Hydroxy-3-isopropenyl-heptanoate | cytosol | 3.1.1.83 | lmoi:VV02_08280 | -
rxn04257_c: Isopropenylmethyloxepan-2-One Lactonohydrolase | (3S,6R)-6-Isopropenyl-3-methyl-2-oxo-oxepanone -> (5R)-6-Hydroxy-5-isopropenyl-2-methylhexanoate | cytosol | 3.1.1.83 | lmoi:VV02_08280 | -